Cardiolipin Biosynthesis CL(18:2(9Z,12Z)/18:2(9Z,12Z)/20:0/22:1(13Z)) (SMP0099735, PW100758)

Organism: Drosophila melanogaster
Category: Metabolic

Description:
Cardiolipin (CL) is an important component of the inner mitochondrial membrane where it constitutes about 20% of the total lipid composition. It is essential for the optimal function of numerous enzymes that are involved in mitochondrial energy metabolism (Wikipedia). Cardiolipin biosynthesis occurs mainly in the mitochondria, but there also exists an alternative synthesis route for CDP-diacylglycerol that takes place in the endoplasmic reticulum. This second route may supplement this pathway. All membrane-localized enzymes are coloured dark green in the image. First, dihydroxyacetone phosphate (or glycerone phosphate) from glycolysis is used by the cytosolic enzyme glycerol-3-phosphate dehydrogenase [NAD(+)] to synthesize sn-glycerol 3-phosphate. Second, the mitochondrial outer membrane enzyme glycerol-3-phosphate acyltransferase esterifies an acyl-group to the sn-1 position of sn-glycerol 3-phosphate to form 1-acyl-sn-glycerol 3-phosphate (lysophosphatidic acid or LPA). Third, the enzyme 1-acyl-sn-glycerol-3-phosphate acyltransferase converts LPA into phosphatidic acid (PA or 1,2-diacyl-sn-glycerol 3-phosphate) by esterifying an acyl-group to the sn-2 position of the glycerol backbone. PA is then transferred to the inner mitochondrial membrane to continue cardiolipin synthesis. Fourth, magnesium-dependent phosphatidate cytidylyltransferase catalyzes the conversion of PA into CDP-diacylglycerol. Fifth, CDP-diacylglycerol--glycerol-3-phosphate 3-phosphatidyltransferase synthesizes phosphatidylglycerophosphate (PGP). Sixth, phosphatidylglycerophosphatase and protein-tyrosine phosphatase dephosphorylates PGP to form phosphatidylglycerol (PG). Last, cardiolipin synthase catalyzes the synthesis of cardiolipin by transferring a phosphatidyl group from a second CDP-diacylglycerol to PG. It requires a divalent metal cation cofactor.

Reactions:
1. NADH + Dihydroxyacetone phosphate + Hydrogen Ion => NAD + Glycerol 3-phosphate; catalysed by Glycerol-3-phosphate dehydrogenase [NAD(+)], cytoplasmic (Gpdh)
2. Linoleoyl-CoA + Glycerol 3-phosphate => Coenzyme A + LPA(18:2(9Z,12Z)/0:0); catalysed by BcDNA.GH07066 (mino)
3. Linoleoyl-CoA + LPA(18:2(9Z,12Z)/0:0) => Coenzyme A + PA(18:2(9Z,12Z)/18:2(9Z,12Z)); catalysed by 1-acyl-sn-glycerol-3-phosphate acyltransferase (Agpat1)
4. Transport: PA(18:2(9Z,12Z)/18:2(9Z,12Z)) [Mitochondrial Outer Membrane] => PA(18:2(9Z,12Z)/18:2(9Z,12Z)) [Mitochondrial Inner Membrane]
5. Cytidine triphosphate + PA(18:2(9Z,12Z)/18:2(9Z,12Z)) => CDP-DG(18:2(9Z,12Z)/18:2(9Z,12Z)) + Pyrophosphate; catalysed by Phosphatidate cytidylyltransferase (CdsA-RA); EC 2.7.7.41
6. CDP-DG(18:2(9Z,12Z)/18:2(9Z,12Z)) + Glycerol 3-phosphate => Cytidine monophosphate + PGP(18:2(9Z,12Z)/18:2(9Z,12Z)); catalysed by CDP-diacylglycerol--glycerol-3-phosphate 3-phosphatidyltransferase (PL D); EC 2.7.8.5
7. Water + PGP(18:2(9Z,12Z)/18:2(9Z,12Z)) => Phosphate + PG(18:2(9Z,12Z)/18:2(9Z,12Z)); catalysed by Phosphatidylglycerophosphatase and protein-tyrosine phosphatase 1 (PTPMT1)
8. CDP-DG(20:0/22:1(13Z)) + PG(18:2(9Z,12Z)/18:2(9Z,12Z)) => Cytidine monophosphate + CL(18:2(9Z,12Z)/18:2(9Z,12Z)/20:0/22:1(13Z)); catalysed by Probable cardiolipin synthase (CMP-forming) (CLS)

Linked pathways:
Glycolysis via Dihydroxyacetone phosphate

Proteins:
Phosphatidate cytidylyltransferase (CdsA-RA, B6IDT4); BcDNA.GH07066 (mino, Q9Y137); 1-acyl-sn-glycerol-3-phosphate acyltransferase (Agpat1, Q9VYJ4); Glycerol-3-phosphate dehydrogenase [NAD(+)], cytoplasmic (Gpdh, Q9VML0); CDP-diacylglycerol--glycerol-3-phosphate 3-phosphatidyltransferase (PL D, Q9VE36); Phosphatidylglycerophosphatase and protein-tyrosine phosphatase 1 (PTPMT1, Q9VCI6); Probable cardiolipin synthase (CMP-forming) (CLS, Q9VBN4)

Metabolites:
CDP-DG(18:2(9Z,12Z)/18:2(9Z,12Z)); CDP-DG(20:0/22:1(13Z)); CL(18:2(9Z,12Z)/18:2(9Z,12Z)/20:0/22:1(13Z)); Coenzyme A; Cytidine monophosphate; Cytidine triphosphate; Dihydroxyacetone phosphate; Glycerol 3-phosphate; Hydrogen Ion; LPA(18:2(9Z,12Z)/0:0); Linoleoyl-CoA; NAD; NADH; PA(18:2(9Z,12Z)/18:2(9Z,12Z)); PG(18:2(9Z,12Z)/18:2(9Z,12Z)); PGP(18:2(9Z,12Z)/18:2(9Z,12Z)); Phosphate; Pyrophosphate; Water